One subsystem of AGORA2 Escherichia coli DEC10E, a genome-scale metabolic model of Escherichia coli DEC10E, version 2.01: 1153 reactions (part 2 of 5).

215. Glucuronate transport in via proton symport N-(4-Hydroxyphenyl)Propanamide Glucuronide (AM5 Glucuronide), periplasmatic
   N-(4-Hydroxyphenyl)Propanamide Glucuronide (AM5 Glucuronide) [periplasm] + H+ [periplasm] -> N-(4-Hydroxyphenyl)Propanamide Glucuronide (AM5 Glucuronide) [cytosol] + H+ [cytosol]

216. beta-glucuronidase reaction product export N-(4-Hydroxyphenyl)Propanamide (AM5), periplasmatic
   N-(4-Hydroxyphenyl)Propanamide (AM5) [cytosol] -> N-(4-Hydroxyphenyl)Propanamide (AM5) [periplasm]

217. N-(4-Hydroxyphenyl)Propanamide (AM5) diffusion extracellular to periplasm
   N-(4-Hydroxyphenyl)Propanamide (AM5) [extracellular space] <-> N-(4-Hydroxyphenyl)Propanamide (AM5) [periplasm]

218. Desmethylnoralfentanil Glucuronide (AM6 Glucuronide) diffusion extracellular to periplasm
   Desmethylnoralfentanil Glucuronide (AM6 Glucuronide) [extracellular space] <-> Desmethylnoralfentanil Glucuronide (AM6 Glucuronide) [periplasm]

219. Glucuronate transport in via proton symport Desmethylnoralfentanil Glucuronide (AM6 Glucuronide), periplasmatic
   Desmethylnoralfentanil Glucuronide (AM6 Glucuronide) [periplasm] + H+ [periplasm] -> Desmethylnoralfentanil Glucuronide (AM6 Glucuronide) [cytosol] + H+ [cytosol]

220. beta-glucuronidase reaction product export Desmethylnoralfentanil (AM6), periplasmatic
   Desmethylnoralfentanil (AM6) [cytosol] -> Desmethylnoralfentanil (AM6) [periplasm]

221. Desmethylnoralfentanil (AM6) diffusion extracellular to periplasm
   Desmethylnoralfentanil (AM6) [extracellular space] <-> Desmethylnoralfentanil (AM6) [periplasm]

222. Carboxylamiodarone Glucuronide (M19) diffusion extracellular to periplasm
   Carboxylamiodarone Glucuronide (M19) [extracellular space] <-> Carboxylamiodarone Glucuronide (M19) [periplasm]

223. Glucuronate transport in via proton symport Carboxylamiodarone Glucuronide (M19), periplasmatic
   Carboxylamiodarone Glucuronide (M19) [periplasm] + H+ [periplasm] -> Carboxylamiodarone Glucuronide (M19) [cytosol] + H+ [cytosol]

224. beta-glucuronidase reaction product export Carboxylamiodarone (M12), periplasmatic
   Carboxylamiodarone (M12) [cytosol] -> Carboxylamiodarone (M12) [periplasm]

225. Carboxylamiodarone (M12) diffusion extracellular to periplasm
   Carboxylamiodarone (M12) [extracellular space] <-> Carboxylamiodarone (M12) [periplasm]

226. Amiodarone Glucuronide (M16) diffusion extracellular to periplasm
   Amiodarone Glucuronide (M16) [extracellular space] <-> Amiodarone Glucuronide (M16) [periplasm]

227. Glucuronate transport in via proton symport Amiodarone Glucuronide (M16), periplasmatic
   Amiodarone Glucuronide (M16) [periplasm] + H+ [periplasm] -> Amiodarone Glucuronide (M16) [cytosol] + H+ [cytosol]

228. beta-glucuronidase reaction product export Amiodarone, periplasmatic
   Amiodarone [cytosol] -> Amiodarone [periplasm]

229. Amiodarone diffusion extracellular to periplasm
   Amiodarone [extracellular space] <-> Amiodarone [periplasm]

230. Amantadine M6 Glucuronide diffusion extracellular to periplasm
   Amantadine M6 Glucuronide [extracellular space] <-> Amantadine M6 Glucuronide [periplasm]

231. Glucuronate transport in via proton symport Amantadine M6 Glucuronide, periplasmatic
   Amantadine M6 Glucuronide [periplasm] + H+ [periplasm] -> Amantadine M6 Glucuronide [cytosol] + H+ [cytosol]

232. beta-glucuronidase reaction product export Oxidation Product Of M3 M6, periplasmatic
   Oxidation Product Of M3 M6 [cytosol] -> Oxidation Product Of M3 M6 [periplasm]

233. Oxidation Product Of M3 M6 diffusion extracellular to periplasm
   Oxidation Product Of M3 M6 [extracellular space] <-> Oxidation Product Of M3 M6 [periplasm]

234. 4-Aminobenzoylglycine Glucuronide diffusion extracellular to periplasm
   4-Aminobenzoylglycine Glucuronide [extracellular space] <-> 4-Aminobenzoylglycine Glucuronide [periplasm]

235. Glucuronate transport in via proton symport 4-Aminobenzoylglycine Glucuronide, periplasmatic
   4-Aminobenzoylglycine Glucuronide [periplasm] + H+ [periplasm] -> 4-Aminobenzoylglycine Glucuronide [cytosol] + H+ [cytosol]

236. beta-glucuronidase reaction product export 4-Aminobenzoylglycine, periplasmatic
   4-Aminobenzoylglycine [cytosol] -> 4-Aminobenzoylglycine [periplasm]

237. 4-Aminobenzoylglycine diffusion extracellular to periplasm
   4-Aminobenzoylglycine [extracellular space] <-> 4-Aminobenzoylglycine [periplasm]

238. 7-Amino Nitrozepam diffusion extracellular to periplasm
   7-Amino Nitrozepam [extracellular space] <-> 7-Amino Nitrozepam [periplasm]

239. L-arabinose diffusion extracellular to periplasm
   L-arabinose [extracellular space] <-> L-arabinose [periplasm]

240. L-arabinose transport via ABC system, periplasmatic, EC 3.6.3.17
   L-arabinose [periplasm] + ATP [cytosol] + H2O [cytosol] -> ADP [cytosol] + L-arabinose [cytosol] + H+ [cytosol] + phosphate [cytosol]

241. Arbutin diffusion extracellular to periplasm
   Arbutin [extracellular space] <-> Arbutin [periplasm]

242. arbutin transport via PEP:Pyr PTS, periplasmatic
   Arbutin [periplasm] + Phosphoenolpyruvate [cytosol] -> Arbutin 6-phosphate [cytosol] + Pyruvate [cytosol]

243. L-arginine diffusion extracellular to periplasm
   L-arginine [extracellular space] <-> L-arginine [periplasm]

244. Y+Lat2 Utilized Transport, periplasmatic
   L-arginine [periplasm] + Ornithine [cytosol] <-> L-arginine [cytosol] + Ornithine [periplasm]

245. ornithine transport via ABC system, periplasmatic, EC 3.6.3.21
   ATP [cytosol] + H2O [cytosol] + Ornithine [periplasm] -> ADP [cytosol] + H+ [cytosol] + Ornithine [cytosol] + phosphate [cytosol]

246. putrescine/ornithine antiporter, periplasmatic
   Ornithine [cytosol] + Putrescine [periplasm] <-> Ornithine [periplasm] + Putrescine [cytosol]

247. Ornithine diffusion extracellular to periplasm
   Ornithine [extracellular space] <-> Ornithine [periplasm]

248. putrescine excretion (cytosol to extracellular), periplasmatic
   Putrescine [cytosol] -> Putrescine [periplasm]

249. Putrescine-ABC transport, periplasmatic, EC 3.6.3.31
   ATP [cytosol] + H2O [cytosol] + Putrescine [periplasm] -> ADP [cytosol] + H+ [cytosol] + phosphate [cytosol] + Putrescine [cytosol]

250. putrescine transport in via proton symport, periplasmatic
   H+ [periplasm] + Putrescine [periplasm] -> H+ [cytosol] + Putrescine [cytosol]

251. Putrescine diffusion extracellular to periplasm
   Putrescine [extracellular space] <-> Putrescine [periplasm]

252. L-asparagine diffusion extracellular to periplasm
   L-asparagine [extracellular space] <-> L-asparagine [periplasm]

253. L-asparagine reversible transport via proton symport, periplasmatic
   L-asparagine [periplasm] + H+ [periplasm] <-> L-asparagine [cytosol] + H+ [cytosol]

254. arsenite diffusion extracellular to periplasm
   arsenite [extracellular space] <-> arsenite [periplasm]

255. arsenite transport via diffusion, periplasmatic
   arsenite [periplasm] <-> arsenite [cytosol]

256. arsenate diffusion extracellular to periplasm
   arsenate [extracellular space] <-> arsenate [periplasm]

257. Arsenate transport via permease, periplasmatic
   arsenate [periplasm] <-> arsenate [cytosol]

258. L-aspartate diffusion extracellular to periplasm
   L-aspartate [extracellular space] <-> L-aspartate [periplasm]

259. L-aspartate transport via ABC system, periplasmatic, EC 3.6.3.21
   L-aspartate [periplasm] + ATP [cytosol] + H2O [cytosol] -> ADP [cytosol] + L-aspartate [cytosol] + H+ [cytosol] + phosphate [cytosol]

260. Aspartate transport via proton symport (2 H) irreversible, periplasmatic
   L-aspartate [periplasm] + 2 H+ [periplasm] -> L-aspartate [cytosol] + 2 H+ [cytosol]

261. L-asparate transport via proton symport (3 H), periplasmatic
   L-aspartate [periplasm] + 3 H+ [periplasm] -> L-aspartate [cytosol] + 3 H+ [cytosol]

262. beta-glucuronidase reaction product export atorvastatin-acid, periplasmatic
   atorvastatin-acid [cytosol] -> atorvastatin-acid [periplasm]

263. atorvastatin-acid diffusion extracellular to periplasm
   atorvastatin-acid [extracellular space] <-> atorvastatin-acid [periplasm]

264. atorvastatin-acyl-glucuronide / G2 diffusion extracellular to periplasm
   atorvastatin-acyl-glucuronide / G2 [extracellular space] <-> atorvastatin-acyl-glucuronide / G2 [periplasm]

265. Glucuronate transport in via proton symport atorvastatin-acyl-glucuronide / G2, periplasmatic
   atorvastatin-acyl-glucuronide / G2 [periplasm] + H+ [periplasm] -> atorvastatin-acyl-glucuronide / G2 [cytosol] + H+ [cytosol]

266. atorvastatin-ether-glucuronide -G1 diffusion extracellular to periplasm
   atorvastatin-ether-glucuronide -G1 [extracellular space] <-> atorvastatin-ether-glucuronide -G1 [periplasm]

267. Glucuronate transport in via proton symport atorvastatin-ether-glucuronide -G1, periplasmatic
   atorvastatin-ether-glucuronide -G1 [periplasm] + H+ [periplasm] -> atorvastatin-ether-glucuronide -G1 [cytosol] + H+ [cytosol]

268. atorvastatin-lactone-ether-glucuronide / G3 diffusion extracellular to periplasm
   atorvastatin-lactone-ether-glucuronide / G3 [extracellular space] <-> atorvastatin-lactone-ether-glucuronide / G3 [periplasm]

269. Glucuronate transport in via proton symport atorvastatin-lactone-ether-glucuronide / G3, periplasmatic
   atorvastatin-lactone-ether-glucuronide / G3 [periplasm] + H+ [periplasm] -> atorvastatin-lactone-ether-glucuronide / G3 [cytosol] + H+ [cytosol]

270. beta-glucuronidase reaction product export atorvastatin-lactone, periplasmatic
   atorvastatin-lactone [cytosol] -> atorvastatin-lactone [periplasm]

271. atorvastatin-lactone diffusion extracellular to periplasm
   atorvastatin-lactone [extracellular space] <-> atorvastatin-lactone [periplasm]

272. Bis-(P-Hydroxy-Phenyl)-Pyridyl-2-Methane Glucuronide diffusion extracellular to periplasm
   Bis-(P-Hydroxy-Phenyl)-Pyridyl-2-Methane Glucuronide [extracellular space] <-> Bis-(P-Hydroxy-Phenyl)-Pyridyl-2-Methane Glucuronide [periplasm]

273. Glucuronate transport in via proton symport Bis-(P-Hydroxy-Phenyl)-Pyridyl-2-Methane Glucuronide, periplasmatic
   Bis-(P-Hydroxy-Phenyl)-Pyridyl-2-Methane Glucuronide [periplasm] + H+ [periplasm] -> Bis-(P-Hydroxy-Phenyl)-Pyridyl-2-Methane Glucuronide [cytosol] + H+ [cytosol]

274. beta-glucuronidase reaction product export (Bis-(P-Hydroxyphenyl)-Pyridyl-2-Methane, periplasmatic
   (Bis-(P-Hydroxyphenyl)-Pyridyl-2-Methane [cytosol] -> (Bis-(P-Hydroxyphenyl)-Pyridyl-2-Methane [periplasm]

275. (Bis-(P-Hydroxyphenyl)-Pyridyl-2-Methane diffusion extracellular to periplasm
   (Bis-(P-Hydroxyphenyl)-Pyridyl-2-Methane [extracellular space] <-> (Bis-(P-Hydroxyphenyl)-Pyridyl-2-Methane [periplasm]

276. beta-glucuronidase reaction product export BILR 355, periplasmatic
   BILR 355 [cytosol] -> BILR 355 [periplasm]

277. BILR 355 diffusion extracellular to periplasm
   BILR 355 [extracellular space] <-> BILR 355 [periplasm]

278. BILR M10 diffusion extracellular to periplasm
   BILR M10 [extracellular space] <-> BILR M10 [periplasm]

279. Glucuronate transport in via proton symport BILR M10, periplasmatic
   BILR M10 [periplasm] + H+ [periplasm] -> BILR M10 [cytosol] + H+ [cytosol]

280. BILR M12 diffusion extracellular to periplasm
   BILR M12 [extracellular space] <-> BILR M12 [periplasm]

281. Glucuronate transport in via proton symport BILR M12, periplasmatic
   BILR M12 [periplasm] + H+ [periplasm] -> BILR M12 [cytosol] + H+ [cytosol]

282. beta-glucuronidase reaction product export BILR M14, periplasmatic
   BILR M14 [cytosol] -> BILR M14 [periplasm]

283. BILR M14 diffusion extracellular to periplasm
   BILR M14 [extracellular space] <-> BILR M14 [periplasm]

284. BILR M15 diffusion extracellular to periplasm
   BILR M15 [extracellular space] <-> BILR M15 [periplasm]

285. Glucuronate transport in via proton symport BILR M15, periplasmatic
   BILR M15 [periplasm] + H+ [periplasm] -> BILR M15 [cytosol] + H+ [cytosol]

286. BILR M16 diffusion extracellular to periplasm
   BILR M16 [extracellular space] <-> BILR M16 [periplasm]

287. Glucuronate transport in via proton symport BILR M16, periplasmatic
   BILR M16 [periplasm] + H+ [periplasm] -> BILR M16 [cytosol] + H+ [cytosol]

288. beta-glucuronidase reaction product export BILR M7, periplasmatic
   BILR M7 [cytosol] -> BILR M7 [periplasm]

289. BILR M7 diffusion extracellular to periplasm
   BILR M7 [extracellular space] <-> BILR M7 [periplasm]

290. Bosentan Glucuronide diffusion extracellular to periplasm
   Bosentan Glucuronide [extracellular space] <-> Bosentan Glucuronide [periplasm]

291. Glucuronate transport in via proton symport Bosentan Glucuronide, periplasmatic
   Bosentan Glucuronide [periplasm] + H+ [periplasm] -> Bosentan Glucuronide [cytosol] + H+ [cytosol]

292. beta-glucuronidase reaction product export Bosentan, periplasmatic
   Bosentan [cytosol] -> Bosentan [periplasm]

293. Bosentan diffusion extracellular to periplasm
   Bosentan [extracellular space] <-> Bosentan [periplasm]

294. Biotin diffusion extracellular to periplasm
   Biotin [extracellular space] <-> Biotin [periplasm]

295. Biotin uptake via permease (reversible), periplasmatic
   Biotin [periplasm] <-> Biotin [cytosol]

296. butanesulfonate diffusion extracellular to periplasm
   butanesulfonate [extracellular space] <-> butanesulfonate [periplasm]

297. butanesulfonate transport via ABC system, periplasmatic
   ATP [cytosol] + butanesulfonate [periplasm] + H2O [cytosol] -> ADP [cytosol] + butanesulfonate [cytosol] + H+ [cytosol] + phosphate [cytosol]

298. butyrate diffusion extracellular to periplasm
   Butyrate [extracellular space] <-> Butyrate [periplasm]

299. Butyrate Transport via Proton Symport, Reversible, periplasmatic
   Butyrate [periplasm] + H+ [periplasm] <-> Butyrate [cytosol] + H+ [cytosol]

300. Benzamide transport via proton symport, periplasm
   Benzamide [periplasm] + H+ [periplasm] <-> Benzamide [cytosol] + H+ [cytosol]

301. Benzoic Acid Glucuronide diffusion extracellular to periplasm
   Benzoic Acid Glucuronide [extracellular space] <-> Benzoic Acid Glucuronide [periplasm]

302. Glucuronate transport in via proton symport Benzoic Acid Glucuronide, periplasmatic
   Benzoic Acid Glucuronide [periplasm] + H+ [periplasm] -> Benzoic Acid Glucuronide [cytosol] + H+ [cytosol]

303. beta-glucuronidase reaction product export Benzoate, periplasmatic
   benzoate [cytosol] -> benzoate [periplasm]

304. benzoate diffusion extracellular to periplasm
   benzoate [extracellular space] <-> benzoate [periplasm]

305. chenodeoxycholate diffusion extracellular to periplasm
   chenodeoxycholate [extracellular space] <-> chenodeoxycholate [periplasm]

306. Bile acid transport, chenodeoxycholate, periplasmatic
   chenodeoxycholate [periplasm] + H+ [periplasm] <-> chenodeoxycholate [cytosol] + H+ [cytosol]

307. calcium(2+) diffusion extracellular to periplasm, EC 3.6.3.8
   calcium(2+) [extracellular space] <-> calcium(2+) [periplasm]

308. Calcium transport via proton antiport, irreversible, periplasmatic
   calcium(2+) [periplasm] + H+ [cytosol] -> calcium(2+) [cytosol] + H+ [periplasm]

309. S-carboxy ibuprofen glucuronide diffusion extracellular to periplasm
   S-carboxy ibuprofen glucuronide [extracellular space] <-> S-carboxy ibuprofen glucuronide [periplasm]

310. Glucuronate transport in via proton symport (in),S-carboxy ibuprofen glucuronide, periplasmatic
   S-carboxy ibuprofen glucuronide [periplasm] + H+ [periplasm] -> S-carboxy ibuprofen glucuronide [cytosol] + H+ [cytosol]

311. beta-glucuronidase reaction product export,S-carboxy ibuprofen, periplasmatic
   S-carboxy ibuprofen [cytosol] -> S-carboxy ibuprofen [periplasm]

312. S-carboxy ibuprofen diffusion extracellular to periplasm
   S-carboxy ibuprofen [extracellular space] <-> S-carboxy ibuprofen [periplasm]

313. Cob(I)alamin diffusion extracellular to periplasm
   Cob(I)alamin [extracellular space] <-> Cob(I)alamin [periplasm]

314. Cob(1)alamin transport via ABC system, periplasmatic, EC 3.6.3.33
   ATP [cytosol] + Cob(I)alamin [periplasm] + H2O [cytosol] -> ADP [cytosol] + Cob(I)alamin [cytosol] + H+ [cytosol] + phosphate [cytosol]

315. Cobalamin secretion, periplasmatic
   Cob(I)alamin [cytosol] -> Cob(I)alamin [periplasm]

316. Cob(II)alamin diffusion extracellular to periplasm
   Cob(II)alamin [extracellular space] <-> Cob(II)alamin [periplasm]

317. Cob(II)alamin transport via ABC system, periplasmatic
   ATP [cytosol] + Cob(II)alamin [periplasm] + H2O [cytosol] -> ADP [cytosol] + Cob(II)alamin [cytosol] + H+ [cytosol] + phosphate [cytosol]

318. Carbamazepine Glucuronide diffusion extracellular to periplasm
   Carbamazepine Glucuronide [extracellular space] <-> Carbamazepine Glucuronide [periplasm]

319. Glucuronate transport in via proton symport Carbamazepine Glucuronide, periplasmatic
   Carbamazepine Glucuronide [periplasm] + H+ [periplasm] -> Carbamazepine Glucuronide [cytosol] + H+ [cytosol]

320. beta-glucuronidase reaction product export Carbamazepine, periplasmatic
   Carbamazepine [cytosol] -> Carbamazepine [periplasm]

321. Carbamazepine diffusion extracellular to periplasm
   Carbamazepine [extracellular space] <-> Carbamazepine [periplasm]

322. cadmium transport out via ABC system, periplasmatic
   ATP [cytosol] + Cadmium [cytosol] + H2O [cytosol] -> ADP [cytosol] + Cadmium [periplasm] + H+ [cytosol] + phosphate [cytosol]

323. Cadmium diffusion extracellular to periplasm
   Cadmium [extracellular space] <-> Cadmium [periplasm]

324. CD6168 Glucuronide diffusion extracellular to periplasm
   CD6168 Glucuronide [extracellular space] <-> CD6168 Glucuronide [periplasm]

325. Glucuronate transport in via proton symport CD6168 Glucuronide, periplasmatic
   CD6168 Glucuronide [periplasm] + H+ [periplasm] -> CD6168 Glucuronide [cytosol] + H+ [cytosol]

326. beta-glucuronidase reaction product export CD6168, periplasmatic
   CD6168 [cytosol] -> CD6168 [periplasm]

327. CD6168 diffusion extracellular to periplasm
   CD6168 [extracellular space] <-> CD6168 [periplasm]

328. cellobiose diffusion extracellular to periplasm
   cellobiose [extracellular space] <-> cellobiose [periplasm]

329. cellobiose transport via PEPPyr PTS, periplasmatic
   cellobiose [periplasm] + Phosphoenolpyruvate [cytosol] -> 6-Phospho-beta-D-glucosyl-(1,4)-D-glucose [cytosol] + Pyruvate [cytosol]

330. L-cysteinylglycine diffusion extracellular to periplasm
   L-cysteinylglycine [extracellular space] <-> L-cysteinylglycine [periplasm]

331. L-cysteinylglycine transport via ABC system, periplasmatic
   ATP [cytosol] + L-cysteinylglycine [periplasm] + H2O [cytosol] -> ADP [cytosol] + L-cysteinylglycine [cytosol] + H+ [cytosol] + phosphate [cytosol]

332. Chloramphenicol 3-Glucuronide diffusion extracellular to periplasm
   Chloramphenicol 3-Glucuronide [extracellular space] <-> Chloramphenicol 3-Glucuronide [periplasm]

333. Glucuronate transport in via proton symport Chloramphenicol 3-Glucuronide, periplasmatic
   Chloramphenicol 3-Glucuronide [periplasm] + H+ [periplasm] -> Chloramphenicol 3-Glucuronide [cytosol] + H+ [cytosol]

334. beta-glucuronidase reaction product export Chloramphenicol, periplasmatic
   Chloramphenicol [cytosol] -> Chloramphenicol [periplasm]

335. Chloramphenicol diffusion extracellular to periplasm
   Chloramphenicol [extracellular space] <-> Chloramphenicol [periplasm]

336. Cholate diffusion extracellular to periplasm
   Cholate [extracellular space] <-> Cholate [periplasm]

337. Bile acid transport, cholate, periplasmatic
   Cholate [periplasm] + H+ [periplasm] <-> Cholate [cytosol] + H+ [cytosol]

338. Choline diffusion extracellular to periplasm
   Choline [extracellular space] <-> Choline [periplasm]

339. choline transport via proton symport, reversible, periplasmatic
   Choline [periplasm] + H+ [periplasm] <-> Choline [cytosol] + H+ [cytosol]

340. Citrate diffusion extracellular to periplasm
   Citrate [extracellular space] <-> Citrate [periplasm]

341. Citrate transport via succinate antiport, periplasmatic
   Citrate [periplasm] + Succinate [cytosol] <-> Citrate [cytosol] + Succinate [periplasm]

342. succinate transport via proton symport (2 H), periplasmatic
   2 H+ [periplasm] + Succinate [periplasm] -> 2 H+ [cytosol] + Succinate [cytosol]

343. Succinate transport via diffusion, periplasmatic
   Succinate [cytosol] <-> Succinate [periplasm]

344. Succintate transport via proton symport (3 H), periplasmatic
   3 H+ [periplasm] + Succinate [periplasm] -> 3 H+ [cytosol] + Succinate [cytosol]

345. Succinate diffusion extracellular to periplasm
   Succinate [extracellular space] <-> Succinate [periplasm]

346. Carboxycelecoxib Glucuronide diffusion extracellular to periplasm
   Carboxycelecoxib Glucuronide [extracellular space] <-> Carboxycelecoxib Glucuronide [periplasm]

347. Glucuronate transport in via proton symport Carboxycelecoxib Glucuronide, periplasmatic
   Carboxycelecoxib Glucuronide [periplasm] + H+ [periplasm] -> Carboxycelecoxib Glucuronide [cytosol] + H+ [cytosol]

348. beta-glucuronidase reaction product export Carboxycelecoxib, periplasmatic
   Carboxycelecoxib [cytosol] -> Carboxycelecoxib [periplasm]

349. Carboxycelecoxib diffusion extracellular to periplasm
   Carboxycelecoxib [extracellular space] <-> Carboxycelecoxib [periplasm]

350. Celecoxib Glucuronide diffusion extracellular to periplasm
   Celecoxib Glucuronide [extracellular space] <-> Celecoxib Glucuronide [periplasm]

351. Glucuronate transport in via proton symport Celecoxib Glucuronide, periplasmatic
   Celecoxib Glucuronide [periplasm] + H+ [periplasm] -> Celecoxib Glucuronide [cytosol] + H+ [cytosol]

352. beta-glucuronidase reaction product export Celecoxib, periplasmatic
   Celecoxib [cytosol] -> Celecoxib [periplasm]

353. Celecoxib diffusion extracellular to periplasm
   Celecoxib [extracellular space] <-> Celecoxib [periplasm]

354. beta-glucuronidase reaction product export Clopidogrel Carboxylic Acid, periplasmatic
   Clopidogrel Carboxylic Acid [cytosol] -> Clopidogrel Carboxylic Acid [periplasm]

355. Clopidogrel Carboxylic Acid diffusion extracellular to periplasm
   Clopidogrel Carboxylic Acid [extracellular space] <-> Clopidogrel Carboxylic Acid [periplasm]

356. Clopidogrel Acyl-Beta-D-Glucuronide diffusion extracellular to periplasm
   Clopidogrel Acyl-Beta-D-Glucuronide [extracellular space] <-> Clopidogrel Acyl-Beta-D-Glucuronide [periplasm]

357. Glucuronate transport in via proton symport Clopidogrel Acyl-Beta-D-Glucuronide, periplasmatic
   Clopidogrel Acyl-Beta-D-Glucuronide [periplasm] + H+ [periplasm] -> Clopidogrel Acyl-Beta-D-Glucuronide [cytosol] + H+ [cytosol]

358. Chloride diffusion extracellular to periplasm
   Chloride [extracellular space] <-> Chloride [periplasm]

359. Major Facilitator(MFS) TCDB:2.A.1.14.6, periplasmatic
   Chloride [periplasm] <-> Chloride [cytosol]

360. carbon dioxide diffusion extracellular to periplasm
   CO2 [extracellular space] <-> CO2 [periplasm]

361. CO2 Transporter via Diffusion, periplasmatic
   CO2 [periplasm] <-> CO2 [cytosol]

362. Co2+ diffusion extracellular to periplasm
   Co2+ [extracellular space] <-> Co2+ [periplasm]

363. cobalt transport in/out via permease (no H+), periplasmatic
   Co2+ [cytosol] <-> Co2+ [periplasm]

364. L-Carnitine diffusion extracellular to periplasm
   L-Carnitine [extracellular space] <-> L-Carnitine [periplasm]

365. Carnitine/butyrobetaine antiporter, periplasmatic
   L-Carnitine [periplasm] + gamma-butyrobetaine [cytosol] <-> L-Carnitine [cytosol] + gamma-butyrobetaine [periplasm]

366. gamma-butyrobetaine diffusion extracellular to periplasm
   gamma-butyrobetaine [extracellular space] <-> gamma-butyrobetaine [periplasm]

367. beta-glucuronidase reaction product export cerivastatin-M1, periplasmatic
   cerivastatin-M1 [cytosol] -> cerivastatin-M1 [periplasm]

368. cerivastatin-M1 diffusion extracellular to periplasm
   cerivastatin-M1 [extracellular space] <-> cerivastatin-M1 [periplasm]

369. beta-glucuronidase reaction product export cerivastatin-M23, periplasmatic
   cerivastatin-M23 [cytosol] -> cerivastatin-M23 [periplasm]

370. cerivastatin-M23 diffusion extracellular to periplasm
   cerivastatin-M23 [extracellular space] <-> cerivastatin-M23 [periplasm]

371. cytosine diffusion extracellular to periplasm
   cytosine [extracellular space] <-> cytosine [periplasm]

372. cytosine transport in via proton symport, periplasmatic
   cytosine [periplasm] + H+ [periplasm] -> cytosine [cytosol] + H+ [cytosol]

373. crotonobetaine diffusion extracellular to periplasm
   crotonobetaine [extracellular space] <-> crotonobetaine [periplasm]

374. Crotonobetaine transport, periplasmatic
   crotonobetaine [cytosol] -> crotonobetaine [periplasm]

375. Cu2+ diffusion extracellular to periplasm
   Cu2+ [extracellular space] <-> Cu2+ [periplasm]

376. Copper transport via ABC system, periplasmatic
   ATP [cytosol] + Cu2+ [periplasm] + H2O [cytosol] -> ADP [cytosol] + Cu2+ [cytosol] + H+ [cytosol] + phosphate [cytosol]

377. Copper export via ATPase, periplasmatic
   ATP [cytosol] + Cu2+ [cytosol] + H2O [cytosol] -> ADP [cytosol] + Cu2+ [periplasm] + H+ [cytosol] + phosphate [cytosol]

378. cerivastatin-M1-glucuronide diffusion extracellular to periplasm
   cerivastatin-M1-glucuronide [extracellular space] <-> cerivastatin-M1-glucuronide [periplasm]

379. Glucuronate transport in via proton symport cerivastatin-M1-glucuronide, periplasmatic
   cerivastatin-M1-glucuronide [periplasm] + H+ [periplasm] -> cerivastatin-M1-glucuronide [cytosol] + H+ [cytosol]

380. cerivastatin-M23-glucuronide diffusion extracellular to periplasm
   cerivastatin-M23-glucuronide [extracellular space] <-> cerivastatin-M23-glucuronide [periplasm]

381. Glucuronate transport in via proton symport cerivastatin-M23-glucuronide, periplasmatic
   cerivastatin-M23-glucuronide [periplasm] + H+ [periplasm] -> cerivastatin-M23-glucuronide [cytosol] + H+ [cytosol]

382. Cyanate diffusion extracellular to periplasm
   Cyanate [extracellular space] <-> Cyanate [periplasm]

383. Cyanate transport via proton symport, periplasmatic
   Cyanate [periplasm] + H+ [periplasm] -> Cyanate [cytosol] + H+ [cytosol]

384. Cytidine diffusion extracellular to periplasm
   Cytidine [extracellular space] <-> Cytidine [periplasm]

385. cytidine transport in via proton symport, periplasmatic
   Cytidine [periplasm] + H+ [periplasm] -> Cytidine [cytosol] + H+ [cytosol]

386. Cytidine Transport in via Sodium Symport, periplasmatic
   Cytidine [periplasm] + Sodium [periplasm] -> Cytidine [cytosol] + Sodium [cytosol]

387. Clonazepam diffusion extracellular to periplasm
   Clonazepam [extracellular space] <-> Clonazepam [periplasm]

388. Deaminated Amiodarone Glucuronide (M14) diffusion extracellular to periplasm
   Deaminated Amiodarone Glucuronide (M14) [extracellular space] <-> Deaminated Amiodarone Glucuronide (M14) [periplasm]

389. Glucuronate transport in via proton symport Deaminated Amiodarone Glucuronide (M14), periplasmatic
   Deaminated Amiodarone Glucuronide (M14) [periplasm] + H+ [periplasm] -> Deaminated Amiodarone Glucuronide (M14) [cytosol] + H+ [cytosol]

390. beta-glucuronidase reaction product export Deaminated Amiodarone (M5), periplasmatic
   Deaminated Amiodarone (M5) [cytosol] -> Deaminated Amiodarone (M5) [periplasm]

391. Deaminated Amiodarone (M5) diffusion extracellular to periplasm
   Deaminated Amiodarone (M5) [extracellular space] <-> Deaminated Amiodarone (M5) [periplasm]

392. 2-deoxyadenosine diffusion extracellular to periplasm
   2-deoxyadenosine [extracellular space] <-> 2-deoxyadenosine [periplasm]

393. deoxyadenosine transport in via proton symport reversible, periplasmatic
   2-deoxyadenosine [periplasm] + H+ [periplasm] <-> 2-deoxyadenosine [cytosol] + H+ [cytosol]

394. Diclofenac Acyl Glucuronide diffusion extracellular to periplasm
   Diclofenac Acyl Glucuronide [extracellular space] <-> Diclofenac Acyl Glucuronide [periplasm]

395. Glucuronate transport in via proton symport Diclofenac Acyl Glucuronide, periplasmatic
   Diclofenac Acyl Glucuronide [periplasm] + H+ [periplasm] -> Diclofenac Acyl Glucuronide [cytosol] + H+ [cytosol]

396. beta-glucuronidase reaction product export Diclofenac, periplasmatic
   Diclofenac [cytosol] -> Diclofenac [periplasm]

397. Diclofenac diffusion extracellular to periplasm
   Diclofenac [extracellular space] <-> Diclofenac [periplasm]

398. deoxycholic acid diffusion extracellular to periplasm
   deoxycholic acid [extracellular space] <-> deoxycholic acid [periplasm]

399. Deoxycytidine diffusion extracellular to periplasm
   Deoxycytidine [extracellular space] <-> Deoxycytidine [periplasm]

400. deoxycytidine transport in via proton symport reversible, periplasmatic
   Deoxycytidine [periplasm] + H+ [periplasm] <-> Deoxycytidine [cytosol] + H+ [cytosol]

401. Di-N-Desethylamiodarone Glucuronide Conjugate (DDEA_Glc)  diffusion extracellular to periplasm
   Di-N-Desethylamiodarone Glucuronide Conjugate (DDEA_Glc) [extracellular space] <-> Di-N-Desethylamiodarone Glucuronide Conjugate (DDEA_Glc) [periplasm]

402. Glucuronate transport in via proton symport Di-N-Desethylamiodarone Glucuronide Conjugate (DDEA_Glc), periplasmatic
   Di-N-Desethylamiodarone Glucuronide Conjugate (DDEA_Glc) [periplasm] + H+ [periplasm] -> Di-N-Desethylamiodarone Glucuronide Conjugate (DDEA_Glc) [cytosol] + H+ [cytosol]

403. beta-glucuronidase reaction product export Di-N-Desethylamiodarone (DDEA), periplasmatic
   Di-N-Desethylamiodarone (DDEA) [cytosol] -> Di-N-Desethylamiodarone (DDEA) [periplasm]

404. Di-N-Desethylamiodarone (DDEA)  diffusion extracellular to periplasm
   Di-N-Desethylamiodarone (DDEA) [extracellular space] <-> Di-N-Desethylamiodarone (DDEA) [periplasm]

405. Desmethylastemozole Glucuronide diffusion extracellular to periplasm
   Desmethylastemozole Glucuronide [extracellular space] <-> Desmethylastemozole Glucuronide [periplasm]

406. Glucuronate transport in via proton symport Desmethylastemozole Glucuronide, periplasmatic
   Desmethylastemozole Glucuronide [periplasm] + H+ [periplasm] -> Desmethylastemozole Glucuronide [cytosol] + H+ [cytosol]

407. beta-glucuronidase reaction product export Desmethylastemizole, periplasmatic
   Desmethylastemizole [cytosol] -> Desmethylastemizole [periplasm]

408. Desmethylastemizole diffusion extracellular to periplasm
   Desmethylastemizole [extracellular space] <-> Desmethylastemizole [periplasm]

409. Gemcitabine diffusion extracellular to periplasm
   Gemcitabine [extracellular space] <-> Gemcitabine [periplasm]

410. Cytidine Deaminase (Gemcitabine), periplasmatic
   Gemcitabine + H2O + H+ -> 2,2-Difluorodeoxyuridine + Ammonium  (periplasm)

411. 2,2-Difluorodeoxyuridine diffusion extracellular to periplasm
   2,2-Difluorodeoxyuridine [extracellular space] <-> 2,2-Difluorodeoxyuridine [periplasm]

412. glycochenodeoxycholate diffusion extracellular to periplasm
   glycochenodeoxycholate [extracellular space] <-> glycochenodeoxycholate [periplasm]

413. Deoxyguanosine diffusion extracellular to periplasm
   Deoxyguanosine [extracellular space] <-> Deoxyguanosine [periplasm]

414. deoxyguanosine transport in via proton symport, periplasmatic
   Deoxyguanosine [periplasm] + H+ [periplasm] -> Deoxyguanosine [cytosol] + H+ [cytosol]

415. 5,6-Dihydro-5-fluorouracil diffusion extracellular to periplasm
   5,6-Dihydro-5-fluorouracil [extracellular space] <-> 5,6-Dihydro-5-fluorouracil [periplasm]

416. 5,6-Dihydro 5-Fluoro Uracil Transport via Faciliated Diffusion, periplasmatic
   5,6-Dihydro-5-fluorouracil [periplasm] <-> 5,6-Dihydro-5-fluorouracil [cytosol]

417. 2,3-dihydroxicinnamic acid diffusion extracellular to periplasm
   2,3-dihydroxicinnamic acid [extracellular space] <-> 2,3-dihydroxicinnamic acid [periplasm]

418. 2,3-dihydroxicinnamic acid transport in via proton symport reversible, periplasmatic
   2,3-dihydroxicinnamic acid [periplasm] + H+ [periplasm] <-> 2,3-dihydroxicinnamic acid [cytosol] + H+ [cytosol]

419. 3-(2,3-Dihydroxyphenyl)propanoate diffusion extracellular to periplasm
   3-(2,3-Dihydroxyphenyl)propanoate [extracellular space] <-> 3-(2,3-Dihydroxyphenyl)propanoate [periplasm]

420. 3-(2,3-Dihydroxyphenyl)propanoate transport in via proton symport reversible, periplasmatic
   3-(2,3-Dihydroxyphenyl)propanoate [periplasm] + H+ [periplasm] <-> 3-(2,3-Dihydroxyphenyl)propanoate [cytosol] + H+ [cytosol]

421. Digoxin 16-Glucuronide diffusion extracellular to periplasm
   Digoxin 16-Glucuronide [extracellular space] <-> Digoxin 16-Glucuronide [periplasm]

422. Glucuronate transport in via proton symport Digoxin 16-Glucuronide, periplasmatic
   Digoxin 16-Glucuronide [periplasm] + H+ [periplasm] -> Digoxin 16-Glucuronide [cytosol] + H+ [cytosol]

423. beta-glucuronidase reaction product export Digoxin, periplasmatic
   Digoxin [cytosol] -> Digoxin [periplasm]

424. Digoxin diffusion extracellular to periplasm
   Digoxin [extracellular space] <-> Digoxin [periplasm]

425. Deoxyinosine diffusion extracellular to periplasm
   Deoxyinosine [extracellular space] <-> Deoxyinosine [periplasm]

426. deoxyinosine transport in via proton symport, periplasmatic
   Deoxyinosine [periplasm] + H+ [periplasm] -> Deoxyinosine [cytosol] + H+ [cytosol]

427. Deleobuvir Glucuronide diffusion extracellular to periplasm
   Deleobuvir Glucuronide [extracellular space] <-> Deleobuvir Glucuronide [periplasm]

428. Glucuronate transport in via proton symport Deleobuvir Glucuronide, periplasmatic
   Deleobuvir Glucuronide [periplasm] + H+ [periplasm] -> Deleobuvir Glucuronide [cytosol] + H+ [cytosol]

429. beta-glucuronidase reaction product export Deleobuvir, periplasmatic
   Deleobuvir [cytosol] -> Deleobuvir [periplasm]

430. Deleobuvir diffusion extracellular to periplasm
   Deleobuvir [extracellular space] <-> Deleobuvir [periplasm]

431. Dimethylamine diffusion extracellular to periplasm
   Dimethylamine [extracellular space] <-> Dimethylamine [periplasm]

432. Dimethylamine transport via proton symport, reversible, periplasmatic
   Dimethylamine [periplasm] + H+ [periplasm] <-> Dimethylamine [cytosol] + H+ [cytosol]

433. Dimethyl sulfoxide diffusion extracellular to periplasm
   Dimethyl sulfoxide [extracellular space] <-> Dimethyl sulfoxide [periplasm]

434. Dimethyl sulfide diffusion extracellular to periplasm
   Dimethyl sulfide [extracellular space] <-> Dimethyl sulfide [periplasm]

435. beta-glucuronidase reaction product export 5-O-Desmethyl Donepezil, periplasmatic
   5-O-Desmethyl Donepezil [cytosol] -> 5-O-Desmethyl Donepezil [periplasm]

436. 5-O-Desmethyl Donepezil diffusion extracellular to periplasm
   5-O-Desmethyl Donepezil [extracellular space] <-> 5-O-Desmethyl Donepezil [periplasm]

437. beta-glucuronidase reaction product export 6-O-Desmethyldonepezil, periplasmatic
   6-O-Desmethyldonepezil [cytosol] -> 6-O-Desmethyldonepezil [periplasm]

438. 6-O-Desmethyldonepezil diffusion extracellular to periplasm
   6-O-Desmethyldonepezil [extracellular space] <-> 6-O-Desmethyldonepezil [periplasm]

439. Donepezil Metabolite M11 diffusion extracellular to periplasm
   Donepezil Metabolite M11 [extracellular space] <-> Donepezil Metabolite M11 [periplasm]

440. Glucuronate transport in via proton symport Donepezil Metabolite M11, periplasmatic
   Donepezil Metabolite M11 [periplasm] + H+ [periplasm] -> Donepezil Metabolite M11 [cytosol] + H+ [cytosol]

441. Donepezil Metabolite M12 diffusion extracellular to periplasm
   Donepezil Metabolite M12 [extracellular space] <-> Donepezil Metabolite M12 [periplasm]

442. Glucuronate transport in via proton symport Donepezil Metabolite M12, periplasmatic
   Donepezil Metabolite M12 [periplasm] + H+ [periplasm] -> Donepezil Metabolite M12 [cytosol] + H+ [cytosol]

443. Donepezil Metabolite M13 diffusion extracellular to periplasm
   Donepezil Metabolite M13 [extracellular space] <-> Donepezil Metabolite M13 [periplasm]

444. Glucuronate transport in via proton symport Donepezil Metabolite M13, periplasmatic
   Donepezil Metabolite M13 [periplasm] + H+ [periplasm] -> Donepezil Metabolite M13 [cytosol] + H+ [cytosol]

445. Donepezil Metabolite M14 diffusion extracellular to periplasm
   Donepezil Metabolite M14 [extracellular space] <-> Donepezil Metabolite M14 [periplasm]

446. Glucuronate transport in via proton symport Donepezil Metabolite M14, periplasmatic
   Donepezil Metabolite M14 [periplasm] + H+ [periplasm] -> Donepezil Metabolite M14 [cytosol] + H+ [cytosol]

447. beta-glucuronidase reaction product export Donepezil Metabolite M9, periplasmatic
   Donepezil Metabolite M9 [cytosol] -> Donepezil Metabolite M9 [periplasm]

448. Donepezil Metabolite M9 diffusion extracellular to periplasm
   Donepezil Metabolite M9 [extracellular space] <-> Donepezil Metabolite M9 [periplasm]

449. Etravarine Dihydroxylated Glucuronide diffusion extracellular to periplasm
   Etravarine Dihydroxylated Glucuronide [extracellular space] <-> Etravarine Dihydroxylated Glucuronide [periplasm]

450. Glucuronate transport in via proton symport Etravarine Dihydroxylated Glucuronide, periplasmatic
   Etravarine Dihydroxylated Glucuronide [periplasm] + H+ [periplasm] -> Etravarine Dihydroxylated Glucuronide [cytosol] + H+ [cytosol]

451. beta-glucuronidase reaction product export Etravarine Dihydroxylated (M4  M5  M6), periplasmatic
   Etravarine Dihydroxylated (M4, M5, M6) [cytosol] -> Etravarine Dihydroxylated (M4, M5, M6) [periplasm]

452. Etravarine Dihydroxylated (M4, M5, M6) diffusion extracellular to periplasm
   Etravarine Dihydroxylated (M4, M5, M6) [extracellular space] <-> Etravarine Dihydroxylated (M4, M5, M6) [periplasm]

453. Dihydroxyvoriconazole Glucuronide diffusion extracellular to periplasm
   Dihydroxyvoriconazole Glucuronide [extracellular space] <-> Dihydroxyvoriconazole Glucuronide [periplasm]

Subsystem: Transport, periplasmatic